One subsystem of AGORA2 Peptoniphilus coxii DNF00729, a genome-scale metabolic model of Peptoniphilus coxii DNF00729, version 2.01: 5 reactions and 4 genes.
Reactions are grouped by the subsystem they have in other AGORA2 strains.

reaction | equation | compartment | EC | gene rule | PMID
L-arogenate:2-oxoglutarate aminotransferase | L-Arogenate + Oxaloacetate <=> L-aspartate + Prephenate | cytoplasm | 2.6.1.57 | HMPREF1863_RS01060 | -
Phenylalanine Transaminase | 2-Oxoglutarate + L-phenylalanine <=> L-glutamate + keto-phenylpyruvate | cytoplasm | 2.6.1.1, 2.6.1.42, 2.6.1.5, 2.6.1.57, 2.6.1.58, 2.6.1.9 | HMPREF1863_RS01060 | -
shikimate kinase | ATP + Shikimate => ADP + H+ + Shikimate 5-phosphate | cytoplasm | 2.7.1.71 | HMPREF1863_RS05600 | -
3-phosphoshikimate 1-carboxyvinyltransferase | Phosphoenolpyruvate + Shikimate 5-phosphate <=> 5-O-(1-Carboxyvinyl)-3-phosphoshikimate + phosphate | cytoplasm | 2.5.1.19 | HMPREF1863_RS05090 | -
chorismate synthase | 5-O-(1-Carboxyvinyl)-3-phosphoshikimate => chorismate + phosphate | cytoplasm | 4.2.3.5 | HMPREF1863_RS05595 | -

Subsystem: Phenylalanine metabolism